Reactions with no subsystem in Helicobacter pylori Hp H 30
Subsystem of AGORA2 Helicobacter pylori Hp H 30, a genome-scale metabolic model of Helicobacter pylori Hp H 30, version 2.01. It holds 1 reaction.

1. bio1
   0.0030965 10-Formyltetrahydrofolate + 0.0030965 2-Demethylmenaquinone 8 + 0.0030965 5-Methyltetrahydrofolate + 0.0030965 acyl carrier protein + 0.025011 Peptidoglycan polymer (n subunits) + 0.0030965 Adenosylcobalamin + 0.42793 L-alanine + 0.0030965 S-Adenosyl-L-methionine + 0.2467 L-arginine + 0.20083 L-asparagine + 0.20083 L-aspartate + 40.1102 ATP + 0.0030965 calcium(2+) + 0.0030965 Chloride + 0.010648 cardiolipin (tetraoctadecanoyl, n-C18:0) + 0.010648 cardiolipin (14-methyl-hexadecanoyl, anteiso-C17) + 0.010648 cardiolipin (15-methyl-hexadecanoyl, iso-C17) + 0.0030965 Coenzyme A + 0.0030965 Co2+ + 0.025011 core oligosaccharide lipid A + 0.084104 CTP + 0.0030965 Cu2+ + 0.076147 L-cysteine + 0.019419 dATP + 0.012626 dCTP + 0.012626 dGTP + DNA replication + 0.02504 dTDP-L-rhamnose + 0.019419 dTTP + 0.0030965 Flavin adenine dinucleotide oxidized + 0.0030965 Fe2+ + 0.0030965 Fe3+ + 0.21909 L-glutamine + 0.21909 L-glutamate + 0.50987 Glycine + 0.0030965 Reduced glutathione + 0.13541 GTP + 35.5403 Water + 0.079264 L-histidine + 0.2418 L-isoleucine + 0.0030965 potassium + 0.02504 KDO(2)-lipid IV(A) with laurate + 0.37539 L-leucine + 0.28544 L-lysine + 0.1278 L-methionine + 0.0030965 magnesium + 0.0030965 Mn2+ + 0.0030965 Menaquinone 8 + 0.0030965 Nicotinamide adenine dinucleotide + 0.0030965 Nicotinamide adenine dinucleotide phosphate + 0.010648 phosphatidylethanolamine (dioctadecanoyl, n-C18:0) + 0.010648 Phosphatidylethanolamine (14-methyl-hexadecanoyl, anteiso-C17) + 0.010648 Phosphatidylethanolamine (15-methyl-hexadecanoyl, iso-C17) + 0.010648 Phosphatidylglycerol (dioctadecanoyl, n-C18:0) + 0.010648 Phosphatidylglycerol (14-methyl-hexadecanoyl, anteiso-C17) + 0.010648 Phosphatidylglycerol (15-methyl-hexadecanoyl, iso-C17) + 0.15452 L-phenylalanine + 0.0030965 Protoheme + 0.18435 L-proline + Protein biosynthesis + 0.0030965 Putrescine + 0.0030965 Pyridoxal 5-phosphate + 0.0030965 Ubiquinone-8 + 0.0030965 Riboflavin + RNA transcription + 0.17946 L-serine + 0.0030965 Siroheme + 0.0030965 sulfate + 0.0030965 Spermidine + 0.0030965 5,6,7,8-Tetrahydrofolate + 0.0030965 Thiamine diphosphate + 0.21107 L-threonine + 0.047202 L-tryptophan + 0.12068 L-tyrosine + 0.025011 Undecaprenyl diphosphate + 0.090832 UTP + 0.35223 L-valine + 0.0030965 Zinc → 0.025011 Peptidoglycan polymer (n-1 subunits) + 40 ADP + 0.0030965 apoprotein + Produced biomass + 0.0030965 Cobinamide + 0.0030965 5,6-Dimethylbenzimidazole + 40 proton + 39.9969 hydrogenphosphate + 0.48461 Diphosphate  (cytoplasm)